One subsystem of KBase model GCF_001027545.1, a genome-scale metabolic model of Endomicrobium proavitum: 11 reactions and 4 genes.
The model file names no subsystems; reactions are grouped by the subsystem or pathway that their identifiers have in BiGG, VMH, KEGG or MetaCyc, so a group may be only a fragment of its pathway.

reaction | equation | compartment | EC | gene rule | PMID
L-Tyrosine:2-oxoglutarate aminotransferase | 2-Oxoglutarate + L-Tyrosine <-> L-Glutamate + p-hydroxyphenylpyruvate | cytosol | 2.6.1.1, 2.6.1.5, 2.6.1.57 | (Epro_RS05445 and Epro_RS02355 and Epro_RS06865) or Epro_RS06550 | -
(1R,6R)-6-hydroxy-2-succinylcyclohexa-2,4-diene-1-carboxylate hydrolyase (2-succinylbenzoate-forming) | SHCHC -> H2O + Succinylbenzoate | cytosol | 4.2.1.113 | - | -
O-Succinylbenzoate:CoA ligase (AMP-forming) | ATP + CoA + Succinylbenzoate -> PPi + AMP + H+ + Succinylbenzoyl-CoA | cytosol | 6.2.1.26 | - | -
O-Succinylbenzoyl-CoA 1,4-dihydroxy-2-naphthoate-lyase | Succinylbenzoyl-CoA -> CoA + 1-4-Dihydroxy-2-naphthoate | cytosol | 4.1.3.36 | - | -
S-adenosyl-L-methionine:3-(all-trans-octaprenyl)benzene-1,2-diol 2-O-methyltransferase | S-Adenosyl-L-methionine + 2-Octaprenyl-6-hydroxyphenol -> S-Adenosyl-homocysteine + H+ + 2-Octaprenyl-6-methoxyphenol | cytosol | 2.1.1.222 | - | -
rxn03397_c0 | S-Adenosyl-L-methionine + 2-Octaprenyl-6-methoxy-1,4-benzoquinone -> S-Adenosyl-homocysteine + H+ + 2-Octaprenyl-3-methyl-6-methoxy-1,4-benzoquinone | cytosol | 2.1.1.201 | - | -
2-Octaprenyl-3-methyl-6-methoxy-1,4-benzoquinone ,NADPH2:oxygen oxidoreductase | NADPH + O2 + H+ + 2-Octaprenyl-3-methyl-6-methoxy-1,4-benzoquinone -> H2O + NADP + 2-Octaprenyl-3-methyl-5-hydroxy-6-methoxy-1,4-benzoquinone | cytosol | 1.14.13.- | - | -
3-demethylubiquinone-9 3-o-methyltransferase | S-Adenosyl-L-methionine + 2-Octaprenyl-3-methyl-5-hydroxy-6-methoxy-1,4-benzoquinone -> S-Adenosyl-homocysteine + H+ + Ubiquinone-8 | cytosol | 2.1.1.64 | - | -
Chorismate hydroxymutase | Chorismate -> Isochorismate | cytosol | 5.4.4.2, 5.4.99.6 | - | -
all-trans-octaprenyl-diphosphate:4-hydroxybenzoate 3-octaprenyltransferase | 4-Hydroxybenzoate + Farnesylfarnesylgeraniol -> PPi + H+ + 3-Octaprenyl-4-hydroxybenzoate | cytosol | 2.5.1.-, 2.5.1.39 | - | -
3-octaprenyl-4-hydroxybenzoate carboxy-lyase | H+ + 3-Octaprenyl-4-hydroxybenzoate -> CO2 + 2-Octaprenylphenol | cytosol | 4.1.1.- | - | -

Genes: Epro_RS05445, Epro_RS02355, Epro_RS06865, Epro_RS06550

Subsystem: Ubiquinone and other terpenoid-quinone biosynthesis